MegaModel for ASV10593 from 2 GCFs (ModelSEED/ProjectNotebooks): TETRAHYDROBIOPTERIN METABOLISM
Organism: an organism or community that the file does not name
3 reactions and 3 genes.
The model file names no subsystems; reactions are grouped by the subsystem or pathway that their identifiers have in BiGG, VMH, KEGG or MetaCyc, so a group may be only a fragment of its pathway.

- GTP + H2O => Formamidopyrimidine nucleoside triphosphate in the cytosol. GTP 7, 8-8, 9-Dihydrolase (EC 3.5.4.16), encoded by Y15_RS0107500 or Y15_RS0104460 or WP_016897190.1.
- 7,8-dihydroneopterin 3-triphosphate(4-) + H2O => 2,5-Diamino-6-(5-triphosphoryl-3,4-trihydroxy-2-oxopentyl)- amino-4-oxopyrimidine in the cytosol. 2-Amino-4-Hydroxy-6- (Erythro-1, 2, 3-Trihydroxypropyl) Dihydropteridine Triphosphate 7, 8-8, 9-Dihydrolase (EC 3.5.4.16), encoded by Y15_RS0107500 or WP_016897190.1 or Y15_RS0104460.
- 2,5-Diaminopyrimidine nucleoside triphosphate => 2,5-Diamino-6-(5-triphosphoryl-3,4-trihydroxy-2-oxopentyl)- amino-4-oxopyrimidine in the cytosol. GTP 7, 8-8, 9-Dihydrolase (EC 3.5.4.16), encoded by Y15_RS0107500 or WP_016897190.1 or Y15_RS0104460.

Genes: Y15_RS0107500, Y15_RS0104460, WP_016897190.1